One subsystem of 1965549.0 (lanl/friendlyNets), a genome-scale metabolic model of Gemmiger sp. An120: 3 reactions and 4 genes.
The model file names no subsystems; reactions are grouped by the subsystem or pathway that their identifiers have in BiGG, VMH, KEGG or MetaCyc, so a group may be only a fragment of its pathway.

1. ATP:glycerol 3-phosphotransferase, EC 2.7.1.30
   ATP + Glycerol => ADP + H+ + Glycerol-3-phosphate  (cytosol)
   Genes: WP_087170978.1

2. Glycerol:NAD+ oxidoreductase, EC 1.1.1.-, 1.1.1.1, 1.1.1.21
   NAD + Glycerol <=> NADH + H+ + D-Glyceraldehyde  (cytosol)
   Genes: WP_087171457.1 or WP_087170310.1

3. D-Glyceraldehyde:NAD+ oxidoreductase, EC 1.2.1.3
   H2O + NAD + D-Glyceraldehyde => NADH + 2 H+ + Glycerate  (cytosol)
   Genes: WP_087170311.1

Subsystem: Glycerolipid metabolism